907262.3 (emmamglass/bacterialvaginosis_interactions): Metabolism of xenobiotics by cytochrome P450
Organism: Gardnerella vaginalis 41V
20 reactions and 2 genes.
The model file names no subsystems; reactions are grouped by the subsystem or pathway that their identifiers have in BiGG, VMH, KEGG or MetaCyc, so a group may be only a fragment of its pathway.
Gene identifiers with a prefix, such as abs:AZOBR_p1130155, appear to be sequence matches in KEGG and can belong to other species.

1. glutathione-S-transferase, EC 2.5.1.18
   2,3-Epoxyaflatoxin B1 + GSH <-> Aflatoxin B1exo-8,9-epoxide-GSH  (cytosol)
   Genes: abs:AZOBR_p1130155

2. 1,1-Dichloroethylene-Epoxide:Glutathione S-(Chloroepoxyethyl)Transferase [2-(S-Glutathionyl)Acetyl-Chloride-Forming], EC 2.5.1.18
   2,2-Dichlorooxirane + GSH <-> 2-(S-Glutathionyl)acetyl chloride + H+ + Cl-  (cytosol)
   Genes: abs:AZOBR_p1130155

3. Trichloroethene:Glutathione S-(1,2-Dichlorovinyl)Transferase, EC 2.5.1.18
   TCE + GSH <-> DCVG + H+ + Cl-  (cytosol)
   Genes: abs:AZOBR_p1130155

4. 2-(S-Glutathionyl)Acetyl-Chloride:Glutathione 2-(S-Glutathionyl)Acetyltransferase, EC 2.5.1.18
   GSH + 2-(S-Glutathionyl)acetyl chloride <-> 2-(S-Glutathionyl)acetyl glutathione + H+ + Cl-  (cytosol)
   Genes: abs:AZOBR_p1130155

5. Chloroacetyl-Chloride:Glutathione S-Chloroacetyltransferase, EC 2.5.1.18
   Chloroacetyl chloride + GSH <-> S-(2-Chloroacetyl)glutathione + H+ + Cl-  (cytosol)
   Genes: abs:AZOBR_p1130155

6. 1-Nitro-5-Hydroxy-6-Glutathionyl-5,6-Dihydronaphthalene Glutathione-Lyase (Epoxide-Forming), EC 2.5.1.18
   1-Nitronaphthalene-5,6-oxide + GSH <-> 1-Nitro-5-hydroxy-6-glutathionyl-5,6-dihydronaphthalene  (cytosol)
   Genes: abs:AZOBR_p1130155

7. 1-Nitro-7-Hydroxy-8-Glutathionyl-7,8-Dihydronaphthalene Glutathione-Lyase (Epoxide-Forming), EC 2.5.1.18
   1-Nitronaphthalene-7,8-oxide + GSH <-> 1-Nitro-7-hydroxy-8-glutathionyl-7,8-dihydronaphthalene  (cytosol)
   Genes: abs:AZOBR_p1130155

8. 2,3-Dihydro-2-S-Glutathionyl-3-Hydroxy Bromobenzene Glutathione-Lyase (Epoxide-Forming), EC 2.5.1.18
   Bromobenzene-2,3-oxide + GSH <-> 2,3-Dihydro-2-S-glutathionyl-3-hydroxy bromobenzene  (cytosol)
   Genes: abs:AZOBR_p1130155

9. 7,8-dihydro-7-hydroxy-8-S-glutathionyl-benzo[a]pyrene hydrolase, EC 2.5.1.18
   Benzo[a]pyrene-cis-7,8-dihydrodiol + GSH <-> 7,8-Dihydro-7-hydroxy-8-S-glutathionyl-benzo[a]pyrene + H2O  (cytosol)
   Genes: abs:AZOBR_p1130155

10. (1S)-Hydroxy-(2S)-Glutathionyl-1,2-Dihydronaphthalene Glutathione-Lyase (Epoxide-Forming), EC 2.5.1.18
   (1S,2R)-Naphthalene epoxide + GSH <-> (1S)-Hydroxy-(2S)-glutathionyl-1,2-dihydronaphthalene  (cytosol)
   Genes: abs:AZOBR_p1130155

11. S-(2,2-Dichloro-1-Hydroxy)Ethyl-Glutathione 2,2-Dichloroacetaldehyde-Lyase (Glutathione-Forming), EC 2.5.1.18
   2,2-Dichloroacetaldehyde + GSH <-> S-(2,2-Dichloro-1-hydroxy)ethyl glutathione  (cytosol)
   Genes: abs:AZOBR_p1130155

12. 4,5-Dihydro-4-Hydroxy-5-S-Glutathionyl-Benzo[A]Pyrene Glutathione-Lyase (Epoxide-Forming), EC 2.5.1.18
   Benzo[a]pyrene-4,5-oxide + GSH <-> 4,5-Dihydro-4-hydroxy-5-S-glutathionyl-benzo[a]pyrene  (cytosol)
   Genes: abs:AZOBR_p1130155

13. 2-Bromoacetaldehyde:Glutathione S-(Formylmethyl)Transferase, EC 2.5.1.18
   2-Bromoacetaldehyde + GSH <-> HBr + S-(Formylmethyl)glutathione + H+  (cytosol)
   Genes: abs:AZOBR_p1130155

14. 1,2-Dibromoethane:Glutathione Ethylenetransferase, EC 2.5.1.18
   1,2-Dibromoethane + GSH <-> Glutathione episulfonium ion + H+ + 2 HBr  (cytosol)
   Genes: abs:AZOBR_p1130155

15. (1R)-Glutathionyl-(2R)-Hydroxy-1,2-Dihydronaphthalene Glutathione-Lyase (Epoxide-Forming), EC 2.5.1.18
   GSH + (1S,2R)-Naphthalene epoxide <-> (1R)-Glutathionyl-(2R)-hydroxy-1,2-dihydronaphthalene  (cytosol)
   Genes: abs:AZOBR_p1130155

16. 3,4-Dihydro-3-Hydroxy-4-S-Glutathionyl Bromobenzene Glutathione-Lyase (Epoxide-Forming), EC 2.5.1.18
   Bromobenzene-3,4-oxide + GSH <-> 3,4-Dihydro-3-hydroxy-4-S-glutathionyl bromobenzene  (cytosol)
   Genes: abs:AZOBR_p1130155

17. 1-Nitro-5-Glutathionyl-6-Hydroxy-5,6-Dihydronaphthalene Glutathione-Lyase (Epoxide-Forming), EC 2.5.1.18
   GSH + 1-Nitronaphthalene-5,6-oxide <-> 1-Nitro-5-glutathionyl-6-hydroxy-5,6-dihydronaphthalene  (cytosol)
   Genes: abs:AZOBR_p1130155

18. (1R)-Hydroxy-(2R)-Glutathionyl-1,2-Dihydronaphthalene Glutathione-Lyase (Epoxide-Forming), EC 2.5.1.18
   (1R,2S)-Naphthalene epoxide + GSH <-> (1R)-Hydroxy-(2R)-glutathionyl-1,2-dihydronaphthalene  (cytosol)
   Genes: abs:AZOBR_p1130155

19. 1-Nitro-7-Glutathionyl-8-Hydroxy-7,8-Dihydronaphthalene Glutathione-Lyase (Epoxide-Forming), EC 2.5.1.18
   GSH + 1-Nitronaphthalene-7,8-oxide <-> 1-Nitro-7-glutathionyl-8-hydroxy-7,8-dihydronaphthalene  (cytosol)
   Genes: abs:AZOBR_p1130155

20. Trichloroethanol:NAD+ oxidoreductase, EC 1.1.1.1
   Chloral hydrate + NADH + H+ <-> Trichloroethanol + H2O + NAD  (cytosol)
   Genes: gvg:HMPREF0421_20841